One subsystem of blankName (saracardoso/Metabolic_Models), a genome-scale metabolic model of Homo sapiens: 12 reactions and 9 genes.

- ATP + H+ + selenate => adenylylselenate + PPi in the cytosol. MAR07128 (EC 2.7.7.4), encoded by PAPSS1 or PAPSS2. KEGG R04929; MetaNetX MNXR104310, MNXR109227.
- adenylylselenate + ATP => 3-phosphoadenylylselenate + ADP + H+ in the cytosol. MAR07129 (EC 2.7.1.25), encoded by PAPSS1 or PAPSS2. KEGG R04928; MetaNetX MNXR109226, MNXR95491.
- 3-phosphoadenylylselenate + NADPH => H+ + NADP+ + PAP + selenite in the cytosol. MAR07130, no gene assigned. KEGG R04940; MetaNetX MNXR109237.
- 4 H+ + 3 NADPH + selenite <=> 3 H2O + 3 NADP+ + selenide in the cytosol. MAR07131 (EC 1.8.1.9), encoded by TXNRD2 or TXNRD3 or TXNRD1. KEGG R03596; MetaNetX MNXR108282.
- alanine + H+ + pyridoxal-phosphate + selenide <=> pyridoxine-phosphate + selenocysteine in the cytosol. MAR07133 (EC 4.4.1.16), encoded by SCLY. KEGG R03599; MetaNetX MNXR104312, MNXR108284.
- H+ + SAH + se-methyl-L-selenocysteine <=> SAM + selenocysteine in the cytosol. MAR07140 (EC 2.1.1.9), no gene assigned. KEGG R04931; MetaNetX MNXR109228.
- H2O + selenomethionine <=> 2-oxobutyrate + H+ + methaneselenol + NH3 in the cytosol. MAR07137 (EC 4.4.1.1), encoded by CTH. KEGG R04770; MetaNetX MNXR109104.
- H2O + se-methyl-L-selenocysteine => H+ + methaneselenol + NH3 + pyruvate in the cytosol. MAR07141 (EC 4.4.1.16), encoded by SCLY. KEGG R09366; MetaNetX MNXR112795.
- D-alanine + H2O + O2 => H+ + H2O2 + NH3 + pyruvate in the peroxisome. MAR07647 (EC 1.4.3.3), encoded by DAO. KEGG R05861; MetaNetX MNXR97134.
- D-arginine + H2O + O2 => 5-guanidino-2-oxopentanoate + H+ + H2O2 + NH3 in the peroxisome. MAR08689 (EC 1.4.3.3), encoded by DAO. KEGG R02923; MetaNetX MNXR97151.
- D-ornithine + H2O + O2 => 5-amino-2-oxopentanoic acid + H+ + H2O2 + NH3 in the peroxisome. MAR08690 (EC 1.4.3.3), encoded by DAO. KEGG R02457; MetaNetX MNXR97763.
- H+ + hypotaurine + NADH + O2 => H2O + NAD+ + taurine in the cytosol. MAR13083, encoded by FMO1. PMID 32156684. Closed in the default model.

Subsystem: Metabolism of other amino acids